pseudomodel (karthik1290/Metrec): Aromatic Amino Acids
Organism: Pseudomonas aeruginosa PAO1
15 reactions and 20 genes.

reaction | equation | compartment | EC | gene rule | PMID
DAHPS: 3-deoxy-D-arabino-heptulosonate 7-phosphate synthetase | H2O + D-Erythrose 4-phosphate + Phosphoenolpyruvate => Phosphate + 2-Dehydro-3-deoxy-D-arabino-heptonate 7-phosphate | cytoplasm or cytosol | 4.1.2.15 | PA2943 or PA1750 | -
DHQS: 3-dehydroquinate synthase | 2-Dehydro-3-deoxy-D-arabino-heptonate 7-phosphate => Phosphate + 3-Dehydroquinate | cytoplasm or cytosol | 4.2.3.4 | aroB [PA5038] | -
DHQD1: 3-dehydroquinate dehydratase | 3-Dehydroquinate <=> H2O + 3-Dehydroshikimate | cytoplasm or cytosol | 4.2.1.10 | aroQ2 [PA0245] or aroQ1 [PA4846] | -
SHK3D: shikimate dehydrogenase | H+ + NADPH + 3-Dehydroshikimate <=> NADP+ + Shikimate | cytoplasm or cytosol | 1.1.1.25 | aroE [PA0025] | -
SHKK: shikimate kinase | ATP + Shikimate => H+ + ADP + Shikimate 5-phosphate | cytoplasm or cytosol | 2.7.1.71 | aroK [PA5039] | -
PSCVT: 3-phosphoshikimate 1-carboxyvinyltransferase | Phosphoenolpyruvate + Shikimate 5-phosphate <=> Phosphate + 5-O-(1-Carboxyvinyl)-3-phosphoshikimate | cytoplasm or cytosol | 2.5.1.19 | PA3164 | -
CHORS: chorismate synthase | 5-O-(1-Carboxyvinyl)-3-phosphoshikimate => Phosphate + Chorismate | cytoplasm or cytosol | 4.2.3.5 | aroC [PA1681] | -
ANS1: anthranilate synthase | L-Glutamine + Chorismate => H+ + L-Glutamate + Pyruvate + Anthranilate | cytoplasm or cytosol | 4.1.3.27 | phnB [PA1002] or phnA [PA1001] or trpE [PA0609] or trpG [PA0649] | -
PHETA1: phenylalanine transaminase | 2-Oxoglutarate + L-Phenylalanine <=> L-Glutamate + Phenylpyruvate | cytoplasm or cytosol | 2.6.1.58 | phhC [PA0870] or PA3139 | -
ANPRT: anthranilate phosphoribosyltransferase | 5-Phospho-alpha-D-ribose 1-diphosphate + Anthranilate => Diphosphate + N-(5-Phospho-D-ribosyl)anthranilate | cytoplasm or cytosol | 2.4.2.18 | trpD [PA0650] | -
CHORM: chorismate mutase | Chorismate => Prephenate | cytoplasm or cytosol | 5.4.99.5 | pheA [PA3166] | -
PPND: prephenate dehydrogenase | NAD+ + Prephenate => NADH + CO2 + 3-(4-Hydroxyphenyl)pyruvate | cytoplasm or cytosol | 1.3.1.12 | PA3164 | -
PPNDH: prephenate dehydratase | H+ + Prephenate => H2O + CO2 + Phenylpyruvate | cytoplasm or cytosol | 4.2.1.51 | pheA [PA3166] | -
IGPS: indole-3-glycerol-phosphate synthase | H+ + 1-(2-Carboxyphenylamino)-1-deoxy-D-ribulose 5-phosphate => H2O + CO2 + C'-(3-Indolyl)-glycerol 3-phosphate | cytoplasm or cytosol | 4.1.1.48 | trpC [PA0651] | -
TRPS1: tryptophan synthase (indoleglycerol phosphate) | L-Serine + C'-(3-Indolyl)-glycerol 3-phosphate => H2O + Glyceraldehyde 3-phosphate + L-Tryptophan | cytoplasm or cytosol | 4.2.1.20 | trpA [PA0035] or trpB [PA0036] | -

Genes: trpD, phnB, phnA, trpE, trpG, pheA, aroC, PA2943, PA1750, aroQ2, aroQ1, aroB, trpC, phhC, PA3139, PA3164, aroE, aroK, trpA, trpB